Tropane, piperidine and pyridine alkaloid biosynthesis in Methanoplanus petrolearius (strain DSM 11571 / OCM 486 / SEBR 4847)
Subsystem of Path2Models BMID000000141694, a genome-scale metabolic model of Methanoplanus petrolearius (strain DSM 11571 / OCM 486 / SEBR 4847). It holds 4 reactions and 5 genes.
The model assigns no subsystems; reactions are grouped by the KEGG pathway of their KEGG reaction, so a group may be only a fragment of its pathway. Arrows are two-way because the pipeline did not curate directions.

- 2-oxoglutarate + L-phenylalanine ⇌ keto-phenylpyruvate + L-glutamate in the intracellular. L-Phenylalanine:2-oxoglutarate aminotransferase (EC 2.6.1.1, 2.6.1.24, 2.6.1.42, 2.6.1.5, 2.6.1.57, 2.6.1.58, 2.6.1.60, 2.6.1.7, 2.6.1.9), encoded by hisC or MPET_RS01600 or MPET_RS06735 or MetaCyc_GHOF_323_MONOMER.
- pyruvate + L-phenylalanine ⇌ keto-phenylpyruvate + L-alanine zwitterion in the intracellular. L-phenylalanine:pyruvate aminotransferase (EC 2.6.1.58), encoded by MPET_RS01600 or MPET_RS06735 or hisC.
- H(+) + H2O + L-1-piperideine-6-carboxylate ⇌ allysine zwitterion in the intracellular. (S)-2-Amino-6-oxohexanoate hydro-lyase (spontaneous) (EC 1.4.1.18), no gene assigned.
- H(+) + L-lysinium(1+) ⇌ CO(2) + cadaverine in the intracellular. L-lysine carboxy-lyase (cadaverine-forming) (EC 4.1.1.18), encoded by MetaCyc_GHOF_2615_MONOMER.

Genes: hisC, MPET_RS01600, MPET_RS06735, MetaCyc_GHOF_323_MONOMER, MetaCyc_GHOF_2615_MONOMER